SRR9220731.asm1 (Gibbons-Lab/2021_microbiome_course_data): Nucleotides and nucleic acids
Organism: an organism or community that the file does not name
8 reactions and 3 genes.
The model file names no subsystems; reactions are grouped by the subsystem or pathway that their identifiers have in BiGG, VMH, KEGG or MetaCyc, so a group may be only a fragment of its pathway.

1. NAD kinase  GTP (NADK1), EC 2.7.1.23
   GTP + NAD+ -> GDP + H+ + NADP+  (cytosol)
   Genes: k141_64_49

2. NAD kinase  dATP (NADK2), EC 2.7.1.23
   DATP + NAD+ -> DADP + H+ + NADP+  (cytosol)
   Genes: k141_64_49

3. NAD kinase  dGTP (NADK3), EC 2.7.1.23
   DGTP + NAD+ -> DGDP + H+ + NADP+  (cytosol)
   Genes: k141_64_49

4. NAD kinase  dCTP (NADK4), EC 2.7.1.23
   DCTP + NAD+ -> DCDP + H+ + NADP+  (cytosol)
   Genes: k141_64_49

5. NAD kinase  dTTP (NADK5), EC 2.7.1.23
   DTTP + NAD+ -> DTDP + H+ + NADP+  (cytosol)
   Genes: k141_64_49

6. Phosphoribosylformylglycinamidine synthase (PRFGS_1), EC 6.3.5.3
   ATP + N2-Formyl-N1-(5-phospho-D-ribosyl)glycinamide + L-Glutamine + H2O -> ADP + 2-(Formamido)-N1-(5-phospho-D-ribosyl)acetamidine + L-Glutamate + 2 H+ + Phosphate  (cytosol)
   Genes: k141_64_112

7. Phosphoribosylaminoimidazole synthetase (PRAIS_1), EC 6.3.3.1
   ATP + 2-(Formamido)-N1-(5-phospho-D-ribosyl)acetamidine -> ADP + 5-amino-1-(5-phospho-D-ribosyl)imidazole + H+ + Phosphate  (cytosol)
   Genes: k141_64_129

8. Uricase (URIC), EC 1.7.3.3
   2 H2O + O2 + Urate -> Allantoin + CO2 + Hydrogen peroxide  (cytosol)

Genes: k141_64_49, k141_64_129, k141_64_112